698959.3 (emmamglass/bacterialvaginosis_interactions): Transport
Organism: Gardnerella pickettii 00703C2mash
63 reactions.
The model file names no subsystems; reactions are grouped by the subsystem or pathway that their identifiers have in BiGG, VMH, KEGG or MetaCyc, so a group may be only a fragment of its pathway.

1. thiamin diphosphate transport (rxn32566_c)
   TPP [extracellular] <-> TPP [cytosol]

2. sphinganine 1-phosphate endoplasmic reticular transport (rxn13396_c)
   Sphinganine 1-phosphate [extracellular] <-> Sphinganine 1-phosphate [cytosol]

3. 3-methyl-2-oxobutanoate transport, diffusion, mitochondrial (rxn09799_c)
   3-Methyl-2-oxobutanoate [extracellular] <-> 3-Methyl-2-oxobutanoate [cytosol]

4. Trans-Rxnavi-26433.Ce.Brachyexp.Cpd0-1133_Cpd0-1133 (rxn29456_c)
   Celloheptaose [extracellular] <-> Celloheptaose [cytosol]

5. L-Prolinylglycine transport via diffusion (extracellular to periplasm) (rxn09190_c)
   L-Prolinylglycine [extracellular] <-> L-Prolinylglycine [cytosol]

6. UDP-N-acetyl-D-glucosamine transport via diffusion (extracellular to periplasm) (rxn09342_c)
   UDP-N-acetylglucosamine [extracellular] <-> UDP-N-acetylglucosamine [cytosol]

7. Fe (III) Reductase (methylmenaquinone 7: 2H per 2 e-) (rxn13703_c)
   methymenaquinol 7 [extracellular] + 2 fe3 [extracellular] <-> 2 Fe2+ [cytosol] + methylmenaquinone 7 [cytosol] + 2 H+ [cytosol]

8. Co(III) Reductase: S. oneidensis (rxn13679_c)
   2 Co3+ [extracellular] + methymenaquinol 7 [extracellular] <-> 2 H+ [cytosol] + 2 Co2+ [cytosol] + methylmenaquinone 7 [cytosol]

9. cobalt (Co+2) transport out via proton antiport (periplasm) (rxn08240_c)
   H+ [extracellular] + Co2+ [extracellular] <-> H+ [cytosol] + Co2+ [cytosol]

10. Sulfite Reductase (methylmenaquinone) (rxn13746_c)
   Sulfite [extracellular] + 3 methymenaquinol 7 [extracellular] <-> 3 H2O [cytosol] + H2S [cytosol] + 3 methylmenaquinone 7 [cytosol]

11. Tetrathionate Reductase (rxn13752_c)
   Tetrathionate [extracellular] + methymenaquinol 7 [extracellular] <-> 2 H2S2O3 [cytosol] + methylmenaquinone 7 [cytosol]

12. calcium transport in/out via proton antiporter (rxn05514_c), EC 2.A.19.-.-
   Ca2+ [extracellular] + H+ [extracellular] <-> Ca2+ [cytosol] + H+ [cytosol]

13. electrogenic potassium:proton antiport (rxn41398_c)
   K+ [extracellular] + 2 H+ [extracellular] <-> K+ [cytosol] + 2 H+ [cytosol]

14. dAMP transport via diffusion (extracellular to periplasm) (rxn08303_c)
   dAMP [extracellular] <-> dAMP [cytosol]

15. squalene endoplamic reticular transport (rxn09639_c)
   Supraene [extracellular] <-> Supraene [cytosol]

16. Light_rxn_1 (rxn31584_c)
   2 NADPH [cytosol] + O2 [cytosol] + 14 H+ [cytosol] -> 2 H2O [extracellular] + 2 NADP [cytosol] + 12 H+ [extracellular]

17. Intracellular_FADH2_transport (rxn31570_c)
   FADH2 [extracellular] <-> FADH2 [cytosol]

18. manganese transport in via proton symport (rxn05618_c), EC 2.A.55.-.-
   Mn2+ [extracellular] + H+ [extracellular] <-> Mn2+ [cytosol] + H+ [cytosol]

19. malate/oxaloacetate shuttle (rxn09836_c)
   L-Malate [extracellular] + Oxaloacetate [extracellular] <-> Oxaloacetate [cytosol] + L-Malate [cytosol]

20. Dicarboxylate/tricarboxylate carrier (oaa:cit) (rxn34518_c)
   Citrate [extracellular] + Oxaloacetate [extracellular] <-> Citrate [cytosol] + Oxaloacetate [cytosol]

21. all-trans-Octaprenyl diphosphate (rxn09732_c)
   Farnesylfarnesylgeraniol [extracellular] <-> Farnesylfarnesylgeraniol [cytosol]

22. Dipeptide transport (met-ala) (rxn30281_c)
   L-met-L-ala [extracellular] <-> L-met-L-ala [cytosol]

23. 3Mop Reversible Trasport (rxn11317_c)
   3MOP [extracellular] <-> 3MOP [cytosol]

24. sulfite transport via diffusion (extracellular to periplasm) (rxn09260_c)
   Sulfite [extracellular] <-> Sulfite [cytosol]

25. fatty acid peroxisomal transport via ABC system (rxn09851_c)
   Tetradecenoyl-CoA [extracellular] + H2O [extracellular] + ATP [cytosol] <-> Tetradecenoyl-CoA [cytosol] + ADP [cytosol] + Phosphate [cytosol] + H+ [cytosol]

26. catechol transport via diffusion (extracellular to periplasm) (rxn12789_c)
   Catechol [extracellular] <-> Catechol [cytosol]

27. Quinolinate reversible mitochondrial transport (rxn09716_c)
   Quinolinate [extracellular] <-> Quinolinate [cytosol]

28. fructoselysine transporter via diffusion (extracellular) (rxn08534_c)
   fructoselysine [extracellular] <-> fructoselysine [cytosol]

29. Acyl-[acyl-carrier-protein] transporter, mitochondrial (rxn13152_c)
   Acetyl-ACP [extracellular] <-> Acetyl-ACP [cytosol]

30. - (rxn32282_c)
   Malonyl-CoA [extracellular] <-> Malonyl-CoA [cytosol]

31. 5-Methyltetrahydrofolate mitochondrial transport via diffusion (rxn09789_c)
   5-Methyltetrahydrofolate [extracellular] <-> 5-Methyltetrahydrofolate [cytosol]

32. Dipeptide transport (ala-leu) (rxn30267_c)
   L-ala-L-leu [extracellular] <-> L-ala-L-leu [cytosol]

33. Dipeptide transport (ala-gln) (rxn30269_c)
   L-ala-L-gln [extracellular] <-> L-ala-L-gln [cytosol]

34. farnesyl diphosphate transport (mitochondrial) (rxn13290_c)
   Farnesyldiphosphate [extracellular] <-> Farnesyldiphosphate [cytosol]

35. TRANS-RXN0-478.cp (rxn29218_c)
   Selenate [extracellular] + H2O [extracellular] + ATP [cytosol] <-> ADP [cytosol] + Phosphate [cytosol] + H+ [cytosol] + Selenate [cytosol]

36. fatty acid peroxisomal transport (rxn09842_c)
   tetracosanoate [extracellular] <-> tetracosanoate [cytosol]

37. magnesium (Mg+2) transport in/out via proton antiport (periplasm) (rxn08921_c)
   2 H+ [extracellular] + Mg [extracellular] <-> 2 H+ [cytosol] + Mg [cytosol]

38. D-alanyl-D-alanine (DalaDala) transport via diffusion (extracellular to periplasm) (rxn08099_c)
   Ala-Ala [extracellular] <-> Ala-Ala [cytosol]

39. Acyl-[acyl-carrier-protein] transporter, mitochondrial (rxn13157_c)
   hexadecanoyl-acp [extracellular] <-> hexadecanoyl-acp [cytosol]

40. TRANS-RXN0-480.cp (rxn29220_c)
   Selenocysteine [extracellular] <-> Selenocysteine [cytosol]

41. Transport of dethiobiotin, mitochondrial (rxn13121_c)
   Dethiobiotin [extracellular] <-> Dethiobiotin [cytosol]

42. Chloride/Proton Antiport (rxn08233_c)
   2 Cl- [extracellular] + H+ [extracellular] <-> H+ [cytosol] + 2 Cl- [cytosol]

43. Dipeptide transport (ala-his) (rxn30265_c)
   L-ala-L-his [extracellular] <-> L-ala-L-his [cytosol]

44. TRANS-RXN0-479.cp (rxn29219_c)
   Selenite [extracellular] + H2O [extracellular] + ATP [cytosol] <-> ADP [cytosol] + Phosphate [cytosol] + H+ [cytosol] + Selenite [cytosol]

45. LalaDgluMdapDala (pentapeptide) transport via diffusion (extracellular to periplasm) (rxn08009_c)
   L-alanine-D-glutamate-meso-2,6-diaminoheptanedioate-D-alanine [extracellular] <-> L-alanine-D-glutamate-meso-2,6-diaminoheptanedioate-D-alanine [cytosol]

46. aspartate-glutamate peroxisomal shuttle (rxn09865_c)
   L-Glutamate [extracellular] + L-Aspartate [extracellular] <-> L-Glutamate [cytosol] + L-Aspartate [cytosol]

47. - (rxn32502_c)
   L-Glutamate [extracellular] + L-Proline [extracellular] <-> L-Glutamate [cytosol] + L-Proline [cytosol]

48. Trans-Rxnbwi-115637.Ce.Maizeexp.Ile_Ile (rxn05244_c)
   H+ [extracellular] + L-Isoleucine [extracellular] <-> H+ [cytosol] + L-Isoleucine [cytosol]

49. Cotransport of L-leucine and H+ (rxn46214_c)
   2 H+ [extracellular] + 2 L-Leucine [extracellular] <-> 2 H+ [cytosol] + 2 L-Leucine [cytosol]

50. L-Lysine Transport Out Via Proton Antiport Reversible (rxn05305_c)
   L-Lysine [extracellular] + H+ [extracellular] <-> L-Lysine [cytosol] + H+ [cytosol]

51. L-Valine Transport In Via Sodium Symport (rxn05242_c)
   L-Valine [extracellular] + Na+ [extracellular] <-> L-Valine [cytosol] + Na+ [cytosol]

52. Trans-Rxnbwi-115362.Ce.Maizeexp.Asn_Asn (rxn05220_c)
   L-Asparagine [extracellular] <-> L-Asparagine [cytosol]

53. Cotransport of L-cysteine and H+ (rxn47074_c)
   2 H+ [extracellular] + 2 L-Cysteine [extracellular] <-> 2 H+ [cytosol] + 2 L-Cysteine [cytosol]

54. Cotransport of L-methionine and H+ (rxn47471_c)
   2 L-Methionine [extracellular] + 2 H+ [extracellular] <-> 2 L-Methionine [cytosol] + 2 H+ [cytosol]

55. tryptophan uptake (rxn05222_c)
   L-Tryptophan [extracellular] <-> L-Tryptophan [cytosol]

56. Cotransport of L-glycine and H+ (rxn42058_c)
   2 Glycine [extracellular] + 2 H+ [extracellular] <-> 2 Glycine [cytosol] + 2 H+ [cytosol]

57. Cotransport of L-serine and H+ (rxn42988_c)
   2 L-Serine [extracellular] + 2 H+ [extracellular] <-> 2 L-Serine [cytosol] + 2 H+ [cytosol]

58. Cotransport of L-phenylalanine and H+ (rxn40745_c)
   2 L-Phenylalanine [extracellular] + 2 H+ [extracellular] <-> 2 L-Phenylalanine [cytosol] + 2 H+ [cytosol]

59. L-threonine  via sodium symport (periplasm) (rxn09306_c)
   L-Threonine [extracellular] + Na+ [extracellular] <-> L-Threonine [cytosol] + Na+ [cytosol]

60. sodium independent glutamine/arginine exchange (rxn27379_c)
   L-Arginine [extracellular] + L-Glutamine [extracellular] <-> L-Arginine [cytosol] + L-Glutamine [cytosol]

61. Cotransport of L-histidine and H+ (rxn44825_c)
   2 H+ [extracellular] + 2 L-Histidine [extracellular] <-> 2 H+ [cytosol] + 2 L-Histidine [cytosol]

62. Cotransport of L-alanine and H+ (rxn47859_c)
   2 L-Alanine [extracellular] + 2 H+ [extracellular] <-> 2 L-Alanine [cytosol] + 2 H+ [cytosol]

63. ATP phosphohydrolase (polar-amino-acid-importing) (rxn18579_c), EC 3.6.3.21
   H2O [extracellular] + ATP [cytosol] + L-Tyrosine [extracellular] -> ADP [cytosol] + Phosphate [cytosol] + H+ [cytosol] + L-Tyrosine [cytosol]